A KEGG organism pathway
Organism: Enterobacter cloacae ECNIH2 (Prokaryotes > Bacteria > Enterobacteria > Enterobacter)
Derived from the reference map by orthology, which does not show that the pathway is active here.

Reactions:
  Benzoyl phosphate => Benzoate. Benzoyl phosphate + H2O <=> Benzoate + Orthophosphate (R01421, EC 3.6.1.7). Catalysed by acylphosphatase: ECNIH2_08675.
  Phenol => 4-Hydroxybenzoate. 4-Hydroxybenzoate <=> Phenol + CO2 (R01238, EC 4.1.1.61). Catalysed by vanillate/4-hydroxybenzoate decarboxylase subunit C: ECNIH2_18100; flavin prenyltransferase: ECNIH2_16155, ECNIH2_18105; vanillate/4-hydroxybenzoate decarboxylase subunit D: ECNIH2_18095.
  Crotonoyl-CoA => (S)-3-Hydroxybutanoyl-CoA. (S)-3-Hydroxybutanoyl-CoA <=> Crotonoyl-CoA + H2O (R03026, EC 4.2.1.17). Catalysed by enoyl-CoA hydratase: ECNIH2_10940.
  Gallate => 1,2,3-Trihydroxybenzene. Gallate <=> 1,2,3-Trihydroxybenzene + CO2 (R03247, EC 4.1.1.59). Catalysed by gallate decarboxylase subunit C: ECNIH2_11675.

Name of this pathway: Aminobenzoate degradation - Enterobacter cloacae ECNIH2
KEGG pathway ecle00627
Class: Metabolism > Xenobiotics biodegradation and metabolism
